Tryptophan metabolism in Mycobacterium bovis (strain BCG / Tokyo 172 / ATCC 35737 / TMC 1019)
Subsystem of Path2Models BMID000000141643, a genome-scale metabolic model of Mycobacterium bovis (strain BCG / Tokyo 172 / ATCC 35737 / TMC 1019). It holds 16 reactions and 60 genes.
The model assigns no subsystems; reactions are grouped by the KEGG pathway of their KEGG reaction, so a group may be only a fragment of its pathway. Arrows are two-way because the pipeline did not curate directions.

- H2O + crotonoyl-CoA(4-) <-> (S)-3-hydroxybutanoyl-CoA(4-) in the intracellular. (S)-3-Hydroxybutanoyl-CoA hydro-lyase (EC 4.2.1.-, 4.2.1.116, 4.2.1.17, 4.2.1.55), encoded by JTY_0465 or JTY_0649 or JTY_0692 or JTY_0694 or JTY_0882 or JTY_0927 or JTY_0996 or JTY_1101 or JTY_1102 or JTY_1176 or JTY_1177 or JTY_1508 or JTY_1958 or JTY_2498 or JTY_2686 or JTY_2845 or JTY_3058 or JTY_3445 or JTY_3580 or JTY_3615 or JTY_3838 or MetaCyc_GHDN_1187_MONOMER.
- H(+) + NADH(2-) + acetoacetyl-CoA(4-) <-> (S)-3-hydroxybutanoyl-CoA(4-) + NAD(+) in the intracellular. (S)-3-Hydroxybutanoyl-CoA:NAD+ oxidoreductase (EC 1.1.1.157, 1.1.1.211, 1.1.1.35), encoded by JTY_0882 or JTY_0478 or JTY_1729.
- H2O + indole-3-acetaldehyde + NAD(+) <-> 2 H(+) + NADH(2-) + indole-3-acetate in the intracellular. Indole-3-acetaldehyde:NAD+ oxidoreductase (EC 1.2.1.3), encoded by JTY_0153 or JTY_0228 or JTY_0468 or JTY_0790 or JTY_3318 or MetaCyc_GHDN_472_MONOMER or MetaCyc_GHDN_2908_MONOMER.
- H2O + indole-3-acetamide <-> NH4(+) + indole-3-acetate in the intracellular. Indole-3-acetamide amidohydrolase (EC 3.5.1.4), encoded by JTY_1297 or JTY_2371 or JTY_2904 or JTY_3194 or JTY_3446 or MetaCyc_GHDN_3368_MONOMER or MetaCyc_GHDN_3388_MONOMER or MetaCyc_GHDN_3408_MONOMER or MetaCyc_GHDN_1313_MONOMER or MetaCyc_GHDN_2398_MONOMER or MetaCyc_GHDN_2937_MONOMER or MetaCyc_GHDN_3230_MONOMER or MetaCyc_GHDN_3483_MONOMER.
- H2O + 5-hydroxykynurenamine + dioxygen <-> NH4(+) + H2O + hydrogen peroxide + quinoline-4,6-diol in the intracellular. 5-Hydroxykynurenamine:oxygen oxidoreductase(deaminating)(flavin-containing) (EC 1.4.3.4), encoded by JTY_3189.
- dioxygen + 3-Hydroxykynurenamine <-> NH4(+) + hydrogen peroxide + quinoline-4,8-diol in the intracellular. 3-Hydroxykynurenamine:oxygen oxidoreductase(deaminating)(flavin-containing) (EC 1.4.3.4), encoded by JTY_3189.
- H(+) + H2O + serotonin + dioxygen <-> H(+) + (5-hydroxyindol-3-yl)acetaldehyde + NH4(+) + hydrogen peroxide in the intracellular. 5-Hydroxytryptamine:oxygen oxidoreductase(deaminating)(flavin-containing) (EC 1.4.3.21, 1.4.3.22, 1.4.3.4), encoded by JTY_3189 or MetaCyc_GHDN_3225_MONOMER.
- 2 H(+) + NADH(2-) + (5-hydroxyindol-3-yl)acetate <-> (5-hydroxyindol-3-yl)acetaldehyde + H2O + NAD(+) in the intracellular. 5-Hydroxyindoleacetaldehyde:NAD+ oxidoreductase (EC 1.2.1.3), encoded by JTY_0153 or JTY_0228 or JTY_0468 or JTY_0790 or JTY_3318 or MetaCyc_GHDN_472_MONOMER or MetaCyc_GHDN_2908_MONOMER.
- H(+) + (5-hydroxyindol-3-yl)acetate + hydrogen peroxide <-> (5-hydroxyindol-3-yl)acetaldehyde + H2O + dioxygen in the intracellular. 5-hydroxyindoleacetaldehyde:oxygen oxidoreductase (EC 1.2.3.1), encoded by JTY_0153 or JTY_0228 or JTY_0468 or JTY_0790 or JTY_3318.
- H(+) + H2O + dioxygen + tryptaminium <-> H(+) + NH4(+) + hydrogen peroxide + indole-3-acetaldehyde in the intracellular. Tryptamine:oxygen oxidoreductase(deaminating) (EC 1.4.3.21, 1.4.3.22, 1.4.3.4), encoded by JTY_3189 or MetaCyc_GHDN_3225_MONOMER.
- H(+) + 3-(indol-3-yl)pyruvate <-> CO(2) + indole-3-acetaldehyde in the intracellular. 3-(indol-3-yl)pyruvate carboxy-lyase [(2-indol-3-yl)acetaldehyde-forming] (EC 4.1.1.43, 4.1.1.74), encoded by JTY_0875.
- CO(2) + crotonoyl-CoA(4-) + a reduced electron-transfer flavoprotein <-> Electron-transferring flavoprotein + glutaryl-CoA(5-) in the intracellular. Glutaryl-CoA:(acceptor) 2,3-oxidoreductase (decarboxylating) (EC 1.3.8.6, 1.3.99.7), encoded by JTY_0407.
- H(+) + indole-3-acetaldehyde + NADPH <-> tryptophol + NADP(+) in the intracellular. indole-3-ethanol:NADP+ oxidoreductase (EC 1.1.1.-, 1.1.1.191, 1.1.1.2), encoded by MetaCyc_GHDN_3098_MONOMER.
- 2 H(+) + 2 hydrogen peroxide + 2 superoxide + Cinnavalininate <-> 2 3-hydroxyanthranilate + 4 dioxygen in the intracellular. R02670 (EC 1.11.1.21, 1.11.1.6), encoded by JTY_1931.
- CoA + acetoacetyl-CoA(4-) <-> 2 acetyl-CoA(4-) in the intracellular. Acetyl-CoA:acetyl-CoA C-acetyltransferase (EC 2.3.1.16, 2.3.1.9), encoded by JTY_0250 or JTY_0881 or JTY_0936 or JTY_1105 or JTY_1170 or JTY_1359 or JTY_1887 or JTY_3588 or JTY_3611 or JTY_3621.
- H2O + quinolinate(2-) <-> cis,cis-2-amino-3-(3-oxoprop-1-enyl)but-2-enedioate in the intracellular. R04293, no gene assigned.

Genes: JTY_0882, JTY_0478, JTY_1729, JTY_0465, JTY_0649, JTY_0692, JTY_0694, JTY_0927, JTY_0996, JTY_1101, JTY_1102, JTY_1176, JTY_1177, JTY_1508, JTY_1958, JTY_2498, JTY_2686, JTY_2845, JTY_3058, JTY_3445, JTY_3580, JTY_3615, JTY_3838, MetaCyc_GHDN_1187_MONOMER, JTY_0250, JTY_0881, JTY_0936, JTY_1105, JTY_1170, JTY_1359, JTY_1887, JTY_3588, JTY_3611, JTY_3621, JTY_0407, JTY_0875, JTY_3189, MetaCyc_GHDN_3225_MONOMER, JTY_0153, JTY_0228, JTY_0468, JTY_0790, JTY_3318, MetaCyc_GHDN_472_MONOMER, MetaCyc_GHDN_2908_MONOMER, JTY_1297, JTY_2371, JTY_2904, JTY_3194, JTY_3446, MetaCyc_GHDN_3368_MONOMER, MetaCyc_GHDN_3388_MONOMER, MetaCyc_GHDN_3408_MONOMER, MetaCyc_GHDN_1313_MONOMER, MetaCyc_GHDN_2398_MONOMER, MetaCyc_GHDN_2937_MONOMER, MetaCyc_GHDN_3230_MONOMER, MetaCyc_GHDN_3483_MONOMER, JTY_1931, MetaCyc_GHDN_3098_MONOMER